Oxidative Phosphorylation in an organism or community that the file does not name
Subsystem of iETEC_1333 (pascalaldo/bigg_models_data), a genome-scale metabolic model of an organism or community that the file does not name. It holds 52 reactions and 90 genes.

- ADP [cytosol] + Phosphate [cytosol] + 4 H+ [periplasm] <-> ATP [cytosol] + H2O [cytosol] + 3 H+ [cytosol]. ATP synthase (four protons for one ATP) (periplasm) (EC 3.6.3.14), encoded by ((ETEC_4027 and ETEC_4028 and ETEC_4029) and (ETEC_4022 and ETEC_4023 and ETEC_4024 and ETEC_4025 and ETEC_4026) and ETEC_4030) or ((ETEC_4027 and ETEC_4028 and ETEC_4029) and (ETEC_4022 and ETEC_4023 and ETEC_4024 and ETEC_4025 and ETEC_4026)).
- gamma-butyrobetainyl-CoA + L-Carnitine <-> gamma-butyrobetaine + L-Carnitinyl-CoA in the cytosol. gamma-butyrobetainyl-CoA: carnitine CoA transferase (EC 2.8.3.21), encoded by ETEC_0038.
- L-Carnitinyl-CoA <-> D-carnitinyl-CoA in the cytosol. carnitine-CoA racemase (EC 5.1.1), encoded by ETEC_0036.
- crotonobetainyl-CoA + L-Carnitine <-> crotonobetaine + L-Carnitinyl-CoA in the cytosol. crotonobetainyl-CoA: carnitine CoA transferase (EC 2.8.3.21), encoded by ETEC_0038.
- L-Carnitinyl-CoA <-> H2O + crotonobetainyl-CoA in the cytosol. Carnityl-CoA dehydratse (EC 4.2.1.149), encoded by ETEC_0036.
- crotonobetaine + ATP + CoA -> crotonobetainyl-CoA + ADP + Phosphate in the cytosol. Crotonobetaine-CoA Ligase, encoded by ETEC_0037.
- ATP + L-Carnitine + CoA -> Phosphate + ADP + L-Carnitinyl-CoA in the cytosol. Carnitine-CoA Ligase, encoded by ETEC_0037.
- ATP + CoA + D-Carnitine -> Phosphate + D-carnitinyl-CoA + ADP in the cytosol. D-Carnitine-CoA Ligase, encoded by ETEC_0037.
- 0.5 O2 [cytosol] + 2 H+ [cytosol] + Ubiquinol-8 [cytosol] -> H2O [cytosol] + Ubiquinone-8 [cytosol] + 2 H+ [periplasm]. cytochrome oxidase bd (ubiquinol-8: 2 protons) (periplasm), encoded by ETEC_1047 and ETEC_1048.
- 0.5 O2 [cytosol] + Ubiquinol-8 [cytosol] + 4 H+ [cytosol] -> H2O [cytosol] + Ubiquinone-8 [cytosol] + 4 H+ [periplasm]. cytochrome oxidase bo3 (ubiquinol-8: 4 protons) (periplasm), encoded by cyoD and ETEC_0483 and ETEC_0484 and ETEC_0485.
- Formate [periplasm] + Ubiquinone-8 [cytosol] + 2 H+ [cytosol] -> CO2 [periplasm] + Ubiquinol-8 [cytosol] + H+ [periplasm]. formate dehydrogenase (quinone-8) (periplasm), encoded by (ETEC_4162 and ETEC_4163 and ETEC_1545) or (ETEC_1545 and ETEC_1546 and ETEC_1547).
- Glycerol 3-phosphate + Ubiquinone-8 -> Dihydroxyacetone phosphate + Ubiquinol-8 in the cytosol. glycerol-3-phosphate dehydrogenase (ubiquinone-8), encoded by (ETEC_2374 and ETEC_2375 and ETEC_2376) or ETEC_3675.
- H2O [periplasm] + D-Glucose [periplasm] + Ubiquinone-8 [cytosol] -> Ubiquinol-8 [cytosol] + D-Gluconate [periplasm] + H+ [periplasm]. Glucose dehydrogenase (ubiquinone-8 as acceptor) (periplasm), encoded by ETEC_0120 or ETEC_0904.
- H2 [cytosol] + Ubiquinone-8 [cytosol] + 2 H+ [cytosol] -> Ubiquinol-8 [cytosol] + 2 H+ [periplasm]. hydrogenase (ubiquinone-8: 2 protons) (periplasm), encoded by (ETEC_1041 and ETEC_1042 and ETEC_1043) or (ETEC_3268 and ETEC_3269 and ETEC_3270 and ETEC_3271) or (ETEC_2910 and ETEC_2911 and ETEC_2592 and ETEC_2913 and ETEC_2914 and ETEC_2915).
- L-Lactate + Ubiquinone-8 -> Pyruvate + Ubiquinol-8 in the cytosol. L-Lactate dehydrogenase (ubiquinone), encoded by ETEC_3848 or (ETEC_0363 and ETEC_0364 and ETEC_0365).
- Ubiquinone-8 + Pyruvate + H2O -> CO2 + Ubiquinol-8 + Acetate in the cytosol. pyruvate oxidase, encoded by ETEC_0938.
- D-Lactate + Ubiquinone-8 -> Pyruvate + Ubiquinol-8 in the cytosol. D-lactate dehydrogenase, encoded by ETEC_2269.
- NADH [cytosol] + Ubiquinone-8 [cytosol] + 4 H+ [cytosol] -> NAD+ [cytosol] + Ubiquinol-8 [cytosol] + 3 H+ [periplasm]. NADH dehydrogenase (ubiquinone-8 & 3 protons) (periplasm) (EC 1.6.5.3), encoded by ETEC_2411 and ETEC_2412 and ETEC_2413 and ETEC_2414 and ETEC_2415 and ETEC_2416 and ETEC_2417 and ETEC_2418 and ETEC_2419 and ETEC_2420 and ETEC_2421 and ETEC_2422 and ETEC_2423.
- NADH + Ubiquinone-8 + H+ -> NAD+ + Ubiquinol-8 in the cytosol. NADH dehydrogenase (ubiquinone-8 ), encoded by ETEC_1174.
- NADPH + Ubiquinone-8 + H+ -> NADP+ + Ubiquinol-8 in the cytosol. NADPH Quinone Reductase (Ubiquinone-8), encoded by ETEC_3300.
- NADPH + NAD+ -> NADH + NADP+ in the cytosol. NAD transhydrogenase (EC 1.6.1.1, 1.6.1.2, 1.6.1.3), encoded by ETEC_4230 or (ETEC_1636 and ETEC_1637).
- Nitrate [cytosol] + 2 H+ [cytosol] + Ubiquinol-8 [cytosol] -> Nitrite [cytosol] + H2O [cytosol] + Ubiquinone-8 [cytosol] + 2 H+ [periplasm]. Nitrate reductase (Ubiquinol-8) (periplasm), encoded by (ETEC_1536 and ETEC_1537 and ETEC_1332 and ETEC_1331) or (ETEC_1331 and ETEC_1332 and ETEC_1333 and ETEC_1334).
- Nitrite + 3 NADH + 5 H+ -> Ammonium + 3 NAD+ + 2 H2O in the cytosol. nitrite Reductase (NADH) (EC 1.7.1.15, 1.7.1.4), encoded by ETEC_3616 and ETEC_3617.
- ATP + Diphosphate <-> ADP + Inorganic triphosphate in the cytosol. polyphosphate kinase, encoded by ETEC_2606.
- ATP + Phosphate <-> Diphosphate + ADP in the cytosol. polyphosphate kinase, encoded by ETEC_2606.
- 2 O2 + Ubiquinol-8 -> 2 Superoxide anion + Ubiquinone-8 + 2 H+ in the cytosol. quinol monooxygenase (Ubiquinol-8), encoded by ETEC_3301.
- Succinate + Ubiquinone-8 -> Fumarate + Ubiquinol-8 in the cytosol. succinate dehydrogenase (irreversible), encoded by ETEC_0732 and ETEC_0733 and ETEC_0734 and ETEC_0735.
- NADH [cytosol] + NADP+ [cytosol] + 2 H+ [periplasm] -> NADPH [cytosol] + NAD+ [cytosol] + 2 H+ [cytosol]. NAD(P) transhydrogenase (periplasm) (EC 1.6.1.1), encoded by ETEC_1636 and ETEC_1637.
- Oxidized thioredoxin + NADPH + H+ -> NADP+ + Reduced thioredoxin in the cytosol. thioredoxin reductase (NADPH) (EC 1.6.4.5, 1.8.1.9), encoded by (ETEC_4063 and ETEC_0956) or (ETEC_0956 and ETEC_2795).
- Menaquinol 8 [cytosol] + 0.5 O2 [cytosol] + 2 H+ [cytosol] -> Menaquinone 8 [cytosol] + H2O [cytosol] + 2 H+ [periplasm]. cytochrome oxidase bd (menaquinol-8: 2 protons) (periplasm), encoded by ETEC_1047 and ETEC_1048.
- Menaquinone 8 [cytosol] + 2 H+ [cytosol] + Formate [periplasm] -> Menaquinol 8 [cytosol] + CO2 [periplasm] + H+ [periplasm]. Formate Dehydrogenase (menaquinone-8) (periplasm), encoded by (ETEC_1545 and ETEC_1546 and ETEC_1547) or (ETEC_4162 and ETEC_4163 and ETEC_1545).
- Menaquinol 8 + Dimethyl sulfoxide -> Dimethyl sulfide + Menaquinone 8 + H2O in the cytosol. Dimethyl sulfoxide reductase (Menaquinol 8), encoded by ETEC_0962 and ETEC_0963 and ETEC_0964.
- Menaquinone 8 + Glycerol 3-phosphate -> Menaquinol 8 + Dihydroxyacetone phosphate in the cytosol. glycerol-3-phosphate dehydrogenase (menaquinone-8), encoded by ETEC_2374 and ETEC_2375 and ETEC_2376.
- Menaquinol 8 [cytosol] + Dimethyl sulfoxide [periplasm] -> Menaquinone 8 [cytosol] + H2O [periplasm] + Dimethyl sulfide [periplasm]. Dimethyl sulfoxide reductase (Menaquinol 8) (periplasm), encoded by torZ and ETEC_1906.
- Menaquinone 8 [cytosol] + H2 [cytosol] + 2 H+ [cytosol] -> Menaquinol 8 [cytosol] + 2 H+ [periplasm]. Hydrogenase (menaquinone8: 2 protons) (periplasm), encoded by (ETEC_1041 and ETEC_1042 and ETEC_1043) or (ETEC_3268 and ETEC_3269 and ETEC_3270 and ETEC_3271).
- Menaquinol 8 [cytosol] + Nitrate [cytosol] + 2 H+ [cytosol] -> Menaquinone 8 [cytosol] + Nitrite [cytosol] + H2O [cytosol] + 2 H+ [periplasm]. Nitrate reductase (Menaquinol-8) (periplasm), encoded by (ETEC_1536 and ETEC_1537 and ETEC_1332 and ETEC_1331) or (ETEC_1331 and ETEC_1332 and ETEC_1333 and ETEC_1334).
- Menaquinone 8 + L-Lactate -> Menaquinol 8 + Pyruvate in the cytosol. L-Lactate dehydrogenase (menaquinone), encoded by ETEC_3848 or (ETEC_0363 and ETEC_0364 and ETEC_0365).
- Menaquinol 8 + 2 O2 -> 2 Superoxide anion + Menaquinone 8 + 2 H+ in the cytosol. quinol monooxygenase (menaquinol 8), encoded by ETEC_3301.
- Menaquinone 8 + NADH + H+ -> Menaquinol 8 + NAD+ in the cytosol. NADH dehydrogenase (menaquinone-8 & 0 protons), encoded by ETEC_1174.
- Menaquinol 8 + Trimethylamine N-oxide + H+ -> Menaquinone 8 + trimethylamine + H2O in the cytosol. Trimethylamine N-oxide reductase (menaquinol 8), encoded by ETEC_0962 and ETEC_0963 and ETEC_0964.
- Menaquinone 8 [cytosol] + NADH [cytosol] + 4 H+ [cytosol] -> Menaquinol 8 [cytosol] + NAD+ [cytosol] + 3 H+ [periplasm]. NADH dehydrogenase (menaquinone-8 & 3 protons) (periplasm) (EC 1.6.5.3), encoded by ETEC_2411 and ETEC_2412 and ETEC_2413 and ETEC_2414 and ETEC_2415 and ETEC_2416 and ETEC_2417 and ETEC_2418 and ETEC_2419 and ETEC_2420 and ETEC_2421 and ETEC_2422 and ETEC_2423.
- Menaquinol 8 [cytosol] + Trimethylamine N-oxide [periplasm] + H+ [periplasm] -> Menaquinone 8 [cytosol] + H2O [periplasm] + trimethylamine [periplasm]. Trimethylamine N-oxide reductase (menaquinol 8) (periplasm), encoded by (ETEC_1065 and ETEC_1066) or (torZ and ETEC_1906).
- Menaquinone 8 + NADPH + H+ -> Menaquinol 8 + NADP+ in the cytosol. NADPH Quinone Reductase (Menaquinone-8), encoded by ETEC_3300.
- 2-Demethylmenaquinol 8 + Dimethyl sulfoxide -> Dimethyl sulfide + H2O + 2-Demethylmenaquinone 8 in the cytosol. Dimethyl sulfoxide reductase (Demethylmenaquinol 8), encoded by ETEC_0962 and ETEC_0963 and ETEC_0964.
- Glycerol 3-phosphate + 2-Demethylmenaquinone 8 -> 2-Demethylmenaquinol 8 + Dihydroxyacetone phosphate in the cytosol. glycerol-3-phosphate dehydrogenase (demethylmenaquinone-8) (EC 1.1.99.5), encoded by ETEC_2374 and ETEC_2375 and ETEC_2376.
- 2-Demethylmenaquinol 8 [cytosol] + Dimethyl sulfoxide [periplasm] -> H2O [periplasm] + Dimethyl sulfide [periplasm] + 2-Demethylmenaquinone 8 [cytosol]. Dimethyl sulfoxide reductase (Demethylmenaquinol 8) (periplasm), encoded by torZ and ETEC_1906.
- H2 [cytosol] + 2 H+ [cytosol] + 2-Demethylmenaquinone 8 [cytosol] -> 2-Demethylmenaquinol 8 [cytosol] + 2 H+ [periplasm]. Hydrogenase (Demethylmenaquinone-8: 2 protons) (periplasm) (EC 1.18.99.1), encoded by (ETEC_1041 and ETEC_1042 and ETEC_1043) or (ETEC_3268 and ETEC_3269 and ETEC_3270 and ETEC_3271).
- 2-Demethylmenaquinol 8 + Trimethylamine N-oxide + H+ -> 2-Demethylmenaquinone 8 + H2O + trimethylamine in the cytosol. Trimethylamine N-oxide reductase (demethylmenaquinol 8), encoded by ETEC_0962 and ETEC_0963 and ETEC_0964.
- NADH [cytosol] + 4 H+ [cytosol] + 2-Demethylmenaquinone 8 [cytosol] -> 2-Demethylmenaquinol 8 [cytosol] + NAD+ [cytosol] + 3 H+ [periplasm]. NADH dehydrogenase (demethylmenaquinone-8 & 3 protons) (periplasm) (EC 1.6.5.3), encoded by ETEC_2411 and ETEC_2412 and ETEC_2413 and ETEC_2414 and ETEC_2415 and ETEC_2416 and ETEC_2417 and ETEC_2418 and ETEC_2419 and ETEC_2420 and ETEC_2421 and ETEC_2422 and ETEC_2423.
- 2-Demethylmenaquinol 8 [cytosol] + Trimethylamine N-oxide [periplasm] + H+ [periplasm] -> H2O [periplasm] + trimethylamine [periplasm] + 2-Demethylmenaquinone 8 [cytosol]. Trimethylamine N-oxide reductase (demethylmenaquinol 8) (periplasm), encoded by (ETEC_1065 and ETEC_1066) or (torZ and ETEC_1906).
- NADH + H+ + 2-Demethylmenaquinone 8 -> 2-Demethylmenaquinol 8 + NAD+ in the cytosol. NADH dehydrogenase (demethylmenaquinone-8 & 0 protons), encoded by ETEC_1174.
- NADPH + H+ + 2-Demethylmenaquinone 8 -> 2-Demethylmenaquinol 8 + NADP+ in the cytosol. NADPH Quinone Reductase (2-Demethylmenaquinone-8), encoded by ETEC_3300.